One subsystem of Model Exported from COBRA Toolbox (emilpaulitz/PCM), a genome-scale metabolic model of an organism or community that the file does not name: 8 reactions and 7 genes.

- NADP+ + Isocitrate ⇌ NADPH + CO2, carbon dioxide + alpha-Ketoglutarate, 2-Oxoglutarate in the chloroplast. Isocitrate:NADP+ oxidoreductase (decarboxylating) (EC 1.1.1.42), no gene assigned.
- NADPH + H+, proton + Glutathione disulfide → NADP+ + 2 Glutathione in the chloroplast. glutathione:NADP+ oxidoreductase (EC 1.8.1.7), encoded by ATTanz_1_3G50320.
- Hydrogen peroxide + 2 Glutathione → 2 H2O, water + Glutathione disulfide in the chloroplast. glutathione:hydrogen-peroxide oxidoreductase (EC 1.11.1.9), encoded by At4g31870. Imported from aragem model, gpr from Uniprot
- H2O, water + Cys-Gly → Glycine + Cysteine in the chloroplast. L-cysteinylglycine dipeptidase (EC 3.4.11.1, 3.4.11.2, 3.4.11.23, 3.4.13.-), encoded by At4g30910 or At4g30920. Imported from aragem model, gpr from Uniprot
- Adenosine 5-triphosphate + Glycine + gamma-L-Glutamyl-L-cysteine → Adenosine 5-diphosphate + Orthophosphate + Glutathione + 2 H+, proton in the chloroplast. gamma-L-glutamyl-L-cysteine:glycine ligase (ADP-forming) (EC 6.3.2.3), encoded by At5g27380. Imported from aragem model, gpr from Uniprot
- 2 Glutathione + Dehydroascorbate → Ascorbate + Glutathione disulfide in the chloroplast. glutathione:dehydroascorbate oxidoreductase (EC 1.8.5.1), encoded by At5g16710. Imported from aragem model, gpr from Uniprot
- H2O, water + Glutathione → Glutamate + Cys-Gly in the chloroplast. glutathione gamma-glutamylaminopeptidase (EC 3.4.19.13), no gene assigned. Evidence and GPR from Uniprot or BRENDA
- Adenosine 5-triphosphate + Glutamate + Cysteine → Adenosine 5-diphosphate + Orthophosphate + gamma-L-Glutamyl-L-cysteine in the chloroplast. L-glutamate:L-cysteine gamma-ligase (ADP-forming) (EC 6.3.2.2), encoded by ATTanz_1_4G30140.

Genes: ATTanz_1_3G50320, ATTanz_1_4G30140, At4g31870, At5g27380, At4g30910, At4g30920, At5g16710

Subsystem: Glutathione metabolism